One subsystem of 702439.159 (emmamglass/Bacterial_Pathogens_GENRE_Database), a genome-scale metabolic model of Prevotella nigrescens F0103: 3 reactions and 3 genes.
The model file names no subsystems; reactions are grouped by the subsystem or pathway that their identifiers have in BiGG, VMH, KEGG or MetaCyc, so a group may be only a fragment of its pathway.
The model names genes by KEGG entries, such as pit:PIN17_0386. These are probably homologs, not this organism's own genes.

1. 2-Oxobutanoate formate lyase, EC 2.3.1.-, 2.3.1.54
   2-Oxobutyrate + CoA <-> Propionyl-CoA + Formate  (cytosol)
   Genes: pit:PIN17_0386

2. PTAALT-RXN, EC 2.3.1.-, 2.3.1.222, 2.3.1.8
   Phosphate + Propionyl-CoA <-> Propionyl phosphate + CoA  (cytosol)
   Genes: pit:PIN17_A0746

3. ATP:propanoate phosphotransferase, EC 2.7.2.1, 2.7.2.15
   Propionate + ATP <-> ADP + Propionyl phosphate  (cytosol)
   Genes: pit:PIN17_A0745

Subsystem: Propanoate metabolism